Sphingolipid metabolism - Acinetobacter baumannii SDF
KEGG pathway abm00600
Organism: Acinetobacter baumannii SDF (Prokaryotes > Bacteria > other Gammaproteobacteria > Acinetobacter)
Genes are placed on KEGG's reference pathway by orthology. The organism may not use every step.
Class: Metabolism > Lipid metabolism

## Reactions
* GM4 => Galactosylceramide. Galactosylceramide + N-Acetylneuraminate <=> GM4 + H2O (R04018, EC 3.2.1.18). Catalysed by sialidase-1: hypothetical protein (ABSDF1049), ABSDF0702.
* GM3 => Lactosylceramide. Lactosylceramide + N-Acetylneuraminate <=> GM3 + H2O (R03491, EC 3.2.1.18). Catalysed by sialidase-1: hypothetical protein, ABSDF0702.
